AGORA2 Staphylococcus aureus M0066: Pyrimidine catabolism
Organism: Staphylococcus aureus M0066
10 reactions and 4 genes.

1. DCMP Deaminase (DCMPDA), EC 3.5.4.12
   dCMP + H2O + H+ ⇌ dUMP + Ammonium  (cytosol)
   Genes: SWM_RS15020

2. 5-Nucleotidase (dUMP) (NTD1), EC 3.1.3.5, 3.1.3.89
   dUMP + H2O → Deoxyuridine + phosphate  (cytosol)
   Genes: SWM_RS06930

3. 5-Nucleotidase (UMP) (NTD2), EC 3.1.3.5
   H2O + UMP → phosphate + Uridine  (cytosol)
   Genes: SWM_RS06930

4. Pyrimidine-Nucleoside Phosphorylase (Uracil) (PYNP2r), EC 2.4.2.2, 2.4.2.3
   phosphate + Uridine ⇌ alpha-D-Ribose 1-phosphate + uracil  (cytosol)
   Genes: SWM_RS17760

5. pyrimidine nucleoside phosphorylase cytosine (PYNP1r), EC 2.4.2.2
   cytosine + alpha-D-Ribose 1-phosphate ⇌ Cytidine + phosphate  (cytosol)
   Genes: SWM_RS17760

6. Cytidine Deaminase (CYTD), EC 3.5.4.5
   Cytidine + H2O + H+ → Ammonium + Uridine  (cytosol)
   Genes: SWM_RS14920

7. 5-Nucleotidase (dCMP) (NTD3), EC 3.1.3.5, 3.1.3.89
   dCMP + H2O → Deoxycytidine + phosphate  (cytosol)
   Genes: SWM_RS06930

8. Deoxycytidine Deaminase (DCYTD), EC 3.5.4.5
   Deoxycytidine + H2O + H+ → Deoxyuridine + Ammonium  (cytosol)
   Genes: SWM_RS14920

9. 5-Nucleotidase (CMP) (NTD4), EC 3.1.3.5, 3.1.3.91
   CMP + H2O → Cytidine + phosphate  (cytosol)
   Genes: SWM_RS06930

10. 5-Nucleotidase (dTMP) (NTD5), EC 3.1.3.35, 3.1.3.5, 3.1.3.89
   dTMP + H2O → phosphate + Thymidine  (cytosol)
   Genes: SWM_RS06930